# 2-Oxocarboxylic acid metabolism - Numenius arquata (Eurasian curlew)
KEGG pathway narq01210
Organism: Numenius arquata (Eurasian curlew) (Eukaryotes > Animals > Birds > other Neoaves)
Genes are placed on KEGG's reference pathway by orthology. The organism may not use every step.
Only part of this genome's gene assignments is listed here.
Class: Pathway map

2-Oxocarboxylic acids, also called 2-oxo acids and alpha-keto acids, are the most elementary set of metabolites that includes pyruvate (2-oxopropanoate), 2-oxobutanoate, oxaloacetate (2-oxosuccinate) and 2-oxoglutarate. This diagram illustrates the architecture of chain extension and modification reaction modules for 2-oxocarboxylic acids. The chain extension module RM001 is a tricarboxylic pathway where acetyl-CoA derived carbon is used to extend the chain length by one. The chain modification modules RM002 (including RM032) and RM033, together with a reductive amination step (RC00006 or RC00036), generate basic and branched-chain amino acids, respectively. The modification module RM030 is used in the biosynthesis of glucosinolates, a class of plant secondary metabolites, for conversion to oxime followed by addition of thio-glucose moiety. Furthermore, the chain extension from 2-oxoadipate to 2-oxosuberate is followed by coenzyme B biosynthesis in methonogenic archaea.

Citrate cycle, first carbon oxidation, oxaloacetate => 2-oxoglutarate (module M00010, partly present):
1. Oxaloacetate + Acetyl-CoA => Citrate. Reaction R00351.
2. Citrate => Isocitrate. Citrate <=> cis-Aconitate + H2O (R01325, EC 4.2.1.3). Catalysed by aconitate hydratase: ACO1 (141476913), ACO2 (141479065). Then: Isocitrate <=> cis-Aconitate + H2O (R01900, EC 4.2.1.3). Catalysed by aconitate hydratase: ACO1, ACO2. Alternatively: Citrate <=> Isocitrate (R01324, EC 4.2.1.3). Catalysed by aconitate hydratase: ACO1, ACO2.
3. Isocitrate => 2-Oxoglutarate. Isocitrate + NADP+ <=> Oxalosuccinate + NADPH + H+ (R01899, EC 1.1.1.42). Catalysed by isocitrate dehydrogenase: IDH1 (141463545), IDH2 (141470364). Then: Oxalosuccinate <=> 2-Oxoglutarate + CO2 (R00268, EC 1.1.1.42). Catalysed by isocitrate dehydrogenase: IDH1, IDH2. Alternatively: Isocitrate + NADP+ <=> 2-Oxoglutarate + CO2 + NADPH + H+ (R00267, EC 1.1.1.42). Catalysed by isocitrate dehydrogenase: IDH1, IDH2. Alternatively: Isocitrate + NAD+ <=> 2-Oxoglutarate + CO2 + NADH + H+ (R00709, EC 1.1.1.41). Catalysed by isocitrate dehydrogenase (NAD+): IDH3B (141464442), IDH3A (141470065), IDH3G (141477897).

Further reactions:
* 3-Methyl-2-oxobutanoic acid <=> L-Valine. L-Valine + 2-Oxoglutarate <=> 3-Methyl-2-oxobutanoic acid + L-Glutamate (R01214, EC 2.6.1.42). Catalysed by branched-chain amino acid aminotransferase: BCAT1 (141475285).
* (S)-3-Methyl-2-oxopentanoic acid <=> L-Isoleucine. L-Isoleucine + 2-Oxoglutarate <=> (S)-3-Methyl-2-oxopentanoic acid + L-Glutamate (R02199, EC 2.6.1.42). Catalysed by branched-chain amino acid aminotransferase: BCAT1.
* N-Acetylornithine => L-Ornithine. N-Acetylornithine + H2O <=> Acetate + L-Ornithine (R00669, EC 3.5.1.14). Catalysed by aminoacylase: ACY1 (141467079).
* 2-Oxoglutarate <=> L-Glutamate. L-Alanine + 2-Oxoglutarate <=> Pyruvate + L-Glutamate (R00258, EC 2.6.1.2). Catalysed by alanine transaminase: GPT2 (141471556).
* Links 2-Oxoglutarate + L-Phenylalanine and L-Glutamate + Phenylpyruvate. L-Phenylalanine + 2-Oxoglutarate <=> Phenylpyruvate + L-Glutamate (R00694, EC 2.6.1.1). Catalysed by aspartate aminotransferase, cytoplasmic: GOT1 (141472273); aspartate aminotransferase, mitochondrial: GOT2 (141467890).
* Links 2-Oxoglutarate + L-Tyrosine and L-Glutamate + 3-(4-Hydroxyphenyl)pyruvate. L-Tyrosine + 2-Oxoglutarate <=> 3-(4-Hydroxyphenyl)pyruvate + L-Glutamate (R00734, EC 2.6.1.1). Catalysed by aspartate aminotransferase, cytoplasmic: GOT1; aspartate aminotransferase, mitochondrial: GOT2.
* 2-Oxoglutarate => Succinyl-CoA. 2-Oxoglutarate + CoA + NAD+ <=> Succinyl-CoA + CO2 + NADH + H+ (R08549, EC 1.2.1.105). Catalysed by 2-oxoglutarate dehydrogenase E1 component: OGDHL (141469073), OGDH (141475615); dihydrolipoyl dehydrogenase: DLD (141462646); 2-oxoglutarate dehydrogenase E2 component (dihydrolipoamide succinyltransferase): DLST (141465224).
* 2-Oxoadipate => Glutaryl-CoA. 2-Oxoadipate + CoA + NAD+ <=> Glutaryl-CoA + CO2 + NADH + H+ (R01933, EC 1.2.1.-). Catalysed by dihydrolipoyl dehydrogenase: DLD; 2-oxoglutarate dehydrogenase E2 component (dihydrolipoamide succinyltransferase): DLST; 2-oxoadipate dehydrogenase E1 component: DHTKD1 (141475825).
* 2-Oxoadipate <=> L-2-Aminoadipate. L-2-Aminoadipate + 2-Oxoglutarate <=> 2-Oxoadipate + L-Glutamate (R01939, EC 2.6.1.39). Catalysed by kynurenine/2-aminoadipate aminotransferase: AADAT (141464509).
* Pyruvate => Acetyl-CoA. Pyruvate + CoA + NAD+ <=> Acetyl-CoA + CO2 + NADH + H+ (R00209, EC 1.2.1.104). Catalysed by pyruvate dehydrogenase E1 component subunit alpha: PDHA1 (141467221); pyruvate dehydrogenase E1 component subunit beta: PDHB (141467043); dihydrolipoyl dehydrogenase: DLD; pyruvate dehydrogenase E2 component (dihydrolipoyllysine-residue acetyltransferase): DLAT (141474459).
* 3-Methyl-2-oxobutanoic acid => 2-Methylpropanoyl-CoA. 3-Methyl-2-oxobutanoic acid + CoA + NAD+ <=> 2-Methylpropanoyl-CoA + CO2 + NADH + H+ (R01210, EC 1.2.1.25). Catalysed by 2-oxoisovalerate dehydrogenase E1 component subunit beta: BCKDHB (141466404); dihydrolipoyl dehydrogenase: DLD; 2-oxoisovalerate dehydrogenase E2 component (dihydrolipoyl transacylase): DBT (141466977).
* 2-Oxobutanoate <=> (S)-2-Aminobutanoate. (S)-2-Aminobutanoate + 2-Oxoglutarate <=> 2-Oxobutanoate + L-Glutamate (R10991, EC 2.6.1.42). Catalysed by branched-chain amino acid aminotransferase: BCAT1.
* 2-Oxobutanoate <=> (S)-2-Aminobutanoate. L-Alanine + 2-Oxobutanoate <=> Pyruvate + (S)-2-Aminobutanoate (R10992, EC 2.6.1.44). Catalysed by alanine-glyoxylate transaminase / (R)-3-amino-2-methylpropionate-pyruvate transaminase: AGXT2 (141477109).
* (S)-3-Methyl-2-oxopentanoic acid => (S)-2-Methylbutanoyl-CoA. (S)-3-Methyl-2-oxopentanoic acid + CoA + NAD+ <=> (S)-2-Methylbutanoyl-CoA + CO2 + NADH + H+ (R03171, EC 1.2.1.25). Catalysed by 2-oxoisovalerate dehydrogenase E1 component subunit beta: BCKDHB; dihydrolipoyl dehydrogenase: DLD; 2-oxoisovalerate dehydrogenase E2 component (dihydrolipoyl transacylase): DBT.
* Oxaloacetate <=> L-Aspartate. L-Aspartate + 2-Oxoglutarate <=> Oxaloacetate + L-Glutamate (R00355, EC 2.6.1.1). Catalysed by aspartate aminotransferase, cytoplasmic: GOT1; aspartate aminotransferase, mitochondrial: GOT2.
* 4-Methyl-2-oxopentanoate <=> L-Leucine. L-Leucine + 2-Oxoglutarate <=> 4-Methyl-2-oxopentanoate + L-Glutamate (R01090, EC 2.6.1.42). Catalysed by branched-chain amino acid aminotransferase: BCAT1.
* 4-Methyl-2-oxopentanoate => 3-Methylbutanoyl-CoA. 4-Methyl-2-oxopentanoate + CoA + NAD+ <=> 3-Methylbutanoyl-CoA + CO2 + NADH + H+ (R01651, EC 1.2.1.25). Catalysed by 2-oxoisovalerate dehydrogenase E1 component subunit beta: BCKDHB; dihydrolipoyl dehydrogenase: DLD; 2-oxoisovalerate dehydrogenase E2 component (dihydrolipoyl transacylase): DBT.
* L-Alanine <=> Pyruvate. L-Alanine + Glyoxylate <=> Pyruvate + Glycine (R00369, EC 2.6.1.44). Catalysed by alanine-glyoxylate transaminase / (R)-3-amino-2-methylpropionate-pyruvate transaminase: AGXT2; alanine-glyoxylate transaminase / serine-glyoxylate transaminase / serine-pyruvate transaminase: AGXT (141468571).
* Links 2-Oxo-5-methylthiopentanoic acid and Homomethionine. 2-Oxo-5-methylthiopentanoic acid + L-Amino acid <=> Homomethionine + 2-Oxo acid (R08622, EC 2.6.1.-). Catalysed by branched-chain amino acid aminotransferase: BCAT1.
* Links 2-Oxo-6-methylthiohexanoic acid and Dihomomethionine. 2-Oxo-6-methylthiohexanoic acid + L-Amino acid <=> Dihomomethionine + 2-Oxo acid (R08626, EC 2.6.1.-). Catalysed by branched-chain amino acid aminotransferase: BCAT1.

Modules complete in this genome:
* Lysine degradation, lysine => saccharopine => acetoacetyl-CoA (M00032)
* Pyruvate oxidation, pyruvate => acetyl-CoA (M00307)
